Organism: Saccharomyces cerevisiae
Category: Metabolite Pathway / Metabolic

Summary:
The biosynthesis of cardiolipin (CL) begins in the endoplasmic reticulum. Glycerone phosphate interacts with an NADPH resulting in the release of NADP and glycerol 3-phosphate. Glycerol 3-phosphate reacts with glycerol-3-phosphate O-acyltransferase resulting in the release of 1-acyl-sn-glycerol 3-phosphate (lysophosphatidic acid or LysoPA). The resulting compound reacts with an acyl-CoA via lysophosphatidate acyltransferase, resulting in the release of a phosphatidic acid (PA or 1,2-diacyl-sn-glycerol 3-phosphate). Phosphatidic acid is transported to the mitochondrial outer membrane. Once in, it gets transported into the mitochondrial inner membrane. The phosphatidic acid reacts with cytidine triphosphate through a phosphatidate cytidyltransferase resulting in the release of a CDP-diacylglycerol (CDP-DG). The resulting compound reacts with a glycerol 3-phosphate through a CDP-diacylglycerol-glycerol-3-phosphate 3-phosphatidyltransferase resulting in the release of cytidine monophosphate and phosphatidylglycerophosphate (PGP). PGP reacts with phosphatidylglycerophosphatase GEP4 resulting in the release of phosphatidylglycerol (PG). PG reacts with a CDP-DG through a cardiolipin synthase resulting in the release of CL and cytidine monophosphate. Cardiolipin remodelling begins with the removal of an acyl chain to form 1-monolysocardiolipin (1-MLCL) via the lipase Cld1p. This is followed by the enzyme Taz1p transferring an acyl chain from a phospholipid (e.g. phosphatidylcholine) to reform cardiolipin.

Proteins:
Glycerol-3-phosphate O-acyltransferase 2 (GPT2, P36148); Glycerol-3-phosphate O-acyltransferase 1 (SCT1, P32784); acyl-CoA:lyso-phospholipid acyltransferase (ALE1, Q08548); Probable 1-acyl-sn-glycerol-3-phosphate acyltransferase (SLC1, P33333); Lipase 4 (TGL4, P36165); Lysophosphatidic acid:oleoyl-CoA acyltransferase 1 (LOA1, Q06508); Lipase 5 (TGL5, Q12043); CDP-diacylglycerol--glycerol-3-phosphate 3-phosphatidyltransferase (PGS1, P25578); Phosphatidate cytidylyltransferase, mitochondrial (TAM41, P53230); Phosphatidylglycerophosphatase GEP4, mitochondrial (GEP4, P38812); Protein UPS1, mitochondrial (UPS1, Q05776); Mitochondrial distribution and morphology protein 34 (MDM34, P53083); Phosphatidate cytidylyltransferase (CDS1, P38221); Mitochondrial distribution and morphology protein 35 (MDM35, O60200); Maintenance of mitochondrial morphology protein 1 (MMM1, P41800); Mitochondrial distribution and morphology protein 10 (MDM10, P18409); Mitochondrial distribution and morphology protein 12 (MDM12, Q92328); Cardiolipin synthase (CMP-forming) (CRD1, Q07560); lipase Cldp1 (CENPK1137D_3078, N1P9W4); transacylase Taz1p (CENPK1137D_1833, N1NWI7)

Metabolites:
(2E)-Hexadecenoyl-CoA; 1-MLCL(0:0/16:0/16:0/16:0); 1-palmitoylglycerol 3-phosphate; 2-MLCL(16:0/16:0/16:0/0:0); CDP-DG(14:1(9Z)/15:1(9Z)); CDP-DG(15:1(9Z)/16:1(11Z)); CL(14:1(9Z)/15:1(9Z)/15:1(9Z)/16:1(11Z)); Coenzyme A; Cytidine monophosphate; Cytidine triphosphate; Glycerol 3-phosphate; Glycerone phosphate; Hydrogen Ion; NADP; NADPH; PA(14:1(9Z)/15:1(9Z)); PG(16:0/16:0); PGP(16:0/16:0); Palmityl-CoA; Phosphate; Pyrophosphate; Water

Reactions:
1. Hydrogen Ion + Glycerone phosphate + NADPH => NADP + Glycerol 3-phosphate
2. (2E)-Hexadecenoyl-CoA + Glycerol 3-phosphate => Coenzyme A + 1-palmitoylglycerol 3-phosphate; catalysed by Glycerol-3-phosphate O-acyltransferase (GPT2, SCT1)
3. Palmityl-CoA + 1-palmitoylglycerol 3-phosphate => Coenzyme A + PA(14:1(9Z)/15:1(9Z)); catalysed by oleoyl-CoA: lysophosphatidate acyltransferase (LOA1, ALE1, TGL4, SLC1, TGL5)
4. Transport: PA(14:1(9Z)/15:1(9Z)) [Mitochondrial Outer Membrane] => PA(14:1(9Z)/15:1(9Z)) [Inner Membrane]; transporter: Ups1/Mdm35p heterodimer (UPS1, MDM35)
5. Transport: PA(14:1(9Z)/15:1(9Z)) [Endoplasmic Reticulum] => PA(14:1(9Z)/15:1(9Z)) [Mitochondrial Outer Membrane]; transporter: ERMES COMPLEX (MMM1, MDM12, MDM10, MDM34)
6. Cytidine triphosphate + PA(14:1(9Z)/15:1(9Z)) + Hydrogen Ion => Pyrophosphate + CDP-DG(14:1(9Z)/15:1(9Z)); catalysed by Phosphatidate cytidylyltransferase (CDS1, TAM41); EC 2.7.7.41
7. Glycerol 3-phosphate + CDP-DG(14:1(9Z)/15:1(9Z)) => Cytidine monophosphate + PGP(16:0/16:0) + Hydrogen Ion; catalysed by CDP-diacylglycerol--glycerol-3-phosphate 3-phosphatidyltransferase (PGS1); EC 2.7.8.5
8. Water + PGP(16:0/16:0) => PG(16:0/16:0) + Phosphate; catalysed by Phosphatidylglycerophosphatase GEP4, mitochondrial (GEP4); EC 3.1.3.27
9. PG(16:0/16:0) + CDP-DG(15:1(9Z)/16:1(11Z)) => Cytidine monophosphate + Hydrogen Ion + CL(14:1(9Z)/15:1(9Z)/15:1(9Z)/16:1(11Z)); catalysed by Cardiolipin synthase (CMP-forming) (CRD1); EC 2.7.8.41
10. CL(14:1(9Z)/15:1(9Z)/15:1(9Z)/16:1(11Z)) => CL(14:1(9Z)/15:1(9Z)/15:1(9Z)/16:1(11Z)) (the change is not specified)
11. CL(14:1(9Z)/15:1(9Z)/15:1(9Z)/16:1(11Z)) => 1-MLCL(0:0/16:0/16:0/16:0); catalysed by lipase Cldp1 (CENPK1137D_3078)
12. 1-MLCL(0:0/16:0/16:0/16:0) => 2-MLCL(16:0/16:0/16:0/0:0)
13. 2-MLCL(16:0/16:0/16:0/0:0) => 2-MLCL(16:0/16:0/16:0/0:0) (the change is not specified)
14. 2-MLCL(16:0/16:0/16:0/0:0) => CL(14:1(9Z)/15:1(9Z)/15:1(9Z)/16:1(11Z)); catalysed by transacylase Taz1p (CENPK1137D_1833)

References:
PMID 8196651, PMID 7961476, PMID 15210723, PMID 7476212, PMID 8789261, PMID 9169874, PMID 11544256, PMID 8196765, PMID 24374639, PMID 7608137, PMID 1332308, PMID 8972579, PMID 8203164

Pathway: Cardiolipin Biosynthesis CL(14:1(9Z)/15:1(9Z)/15:1(9Z)/16:1(11Z)) (SMP0010064, PW010922)